Valine, leucine and isoleucine degradation - Agathobacter rectalis M104/1
KEGG pathway era00280
Organism: Agathobacter rectalis M104/1 (Prokaryotes > Bacteria > Clostridia > Agathobacter)
Derived from the reference map by orthology, which does not show that the pathway is active here.
Class: Metabolism > Amino acid metabolism

Reactions
  L-Leucine <=> 4-Methyl-2-oxopentanoate. L-Leucine + 2-Oxoglutarate <=> 4-Methyl-2-oxopentanoate + L-Glutamate (R01090, EC 2.6.1.42). Catalysed by branched-chain amino acid aminotransferase: ERE_06540.
  (S)-2-Methylbutanoyl-CoA => 2-Methylbut-2-enoyl-CoA. (S)-2-Methylbutanoyl-CoA + Acceptor <=> 2-Methylbut-2-enoyl-CoA + Reduced acceptor (R03172, EC 1.3.8.1). Catalysed by butyryl-CoA dehydrogenase: ERE_22560.
  Acetyl-CoA <=> Acetoacetyl-CoA. 2 Acetyl-CoA <=> CoA + Acetoacetyl-CoA (R00238, EC 2.3.1.9). Catalysed by acetyl-CoA C-acetyltransferase: ERE_22580.
  2-Methylpropanoyl-CoA => 2-Methylprop-2-enoyl-CoA. 2-Methylpropanoyl-CoA + Acceptor <=> 2-Methylprop-2-enoyl-CoA + Reduced acceptor (R02661, EC 1.3.8.1). Catalysed by butyryl-CoA dehydrogenase: ERE_22560.
  L-Valine <=> 3-Methyl-2-oxobutanoic acid. L-Valine + 2-Oxoglutarate <=> 3-Methyl-2-oxobutanoic acid + L-Glutamate (R01214, EC 2.6.1.42). Catalysed by branched-chain amino acid aminotransferase: ERE_06540.
  L-Isoleucine <=> (S)-3-Methyl-2-oxopentanoic acid. L-Isoleucine + 2-Oxoglutarate <=> (S)-3-Methyl-2-oxopentanoic acid + L-Glutamate (R02199, EC 2.6.1.42). Catalysed by branched-chain amino acid aminotransferase: ERE_06540.
